A KEGG organism pathway
Organism: Tolypothrix sp. PCC 7601 (Prokaryotes > Bacteria > Cyanobacteriota > Tolypothrix)
Genes are placed on KEGG's reference pathway by orthology. The organism may not use every step.
Only part of this genome's gene assignments is listed here.

Reaction sequence 1
1. D-Glyceraldehyde 3-phosphate + Pyruvate <=> 1-Deoxy-D-xylulose 5-phosphate. Pyruvate + D-Glyceraldehyde 3-phosphate <=> 1-Deoxy-D-xylulose 5-phosphate + CO2 (R05636, EC 2.2.1.7). Catalysed by 1-deoxy-D-xylulose-5-phosphate synthase: HG267_20720.
2. 1-Deoxy-D-xylulose 5-phosphate => 2-C-Methyl-D-erythritol 4-phosphate. 2-C-Methyl-D-erythritol 4-phosphate + NADP+ <=> 1-Deoxy-D-xylulose 5-phosphate + NADPH + H+ (R05688, EC 1.1.1.267). Catalysed by 1-deoxy-D-xylulose-5-phosphate reductoisomerase: HG267_23165.
3. 2-C-Methyl-D-erythritol 4-phosphate => 4-(Cytidine 5'-diphospho)-2-C-methyl-D-erythritol. 2-C-Methyl-D-erythritol 4-phosphate + CTP <=> 4-(Cytidine 5'-diphospho)-2-C-methyl-D-erythritol + Diphosphate (R05633, EC 2.7.7.60). Catalysed by 2-C-methyl-D-erythritol 4-phosphate cytidylyltransferase: HG267_08595.
4. 4-(Cytidine 5'-diphospho)-2-C-methyl-D-erythritol => 2-Phospho-4-(cytidine 5'-diphospho)-2-C-methyl-D-erythritol. 4-(Cytidine 5'-diphospho)-2-C-methyl-D-erythritol + ATP <=> 2-Phospho-4-(cytidine 5'-diphospho)-2-C-methyl-D-erythritol + ADP (R05634, EC 2.7.1.148). Catalysed by 4-diphosphocytidyl-2-C-methyl-D-erythritol kinase: HG267_35890.
5. 2-Phospho-4-(cytidine 5'-diphospho)-2-C-methyl-D-erythritol => 2-C-Methyl-D-erythritol 2,4-cyclodiphosphate. 2-Phospho-4-(cytidine 5'-diphospho)-2-C-methyl-D-erythritol <=> 2-C-Methyl-D-erythritol 2,4-cyclodiphosphate + CMP (R05637, EC 4.6.1.12). Catalysed by 2-C-methyl-D-erythritol 2,4-cyclodiphosphate synthase: HG267_23480.
6. 2-C-Methyl-D-erythritol 2,4-cyclodiphosphate => 1-Hydroxy-2-methyl-2-butenyl 4-diphosphate. 2-C-Methyl-D-erythritol 2,4-cyclodiphosphate + 2 Reduced ferredoxin <=> 1-Hydroxy-2-methyl-2-butenyl 4-diphosphate + H2O + 2 Oxidized ferredoxin (R08689, EC 1.17.7.1). Catalysed by (E)-4-hydroxy-3-methylbut-2-enyl-diphosphate synthase: ispG (HG267_08625). Alternatively: 1-Hydroxy-2-methyl-2-butenyl 4-diphosphate + H2O + Oxidized flavodoxin <=> 2-C-Methyl-D-erythritol 2,4-cyclodiphosphate + Reduced flavodoxin (R10859, EC 1.17.7.3). Catalysed by (E)-4-hydroxy-3-methylbut-2-enyl-diphosphate synthase: ispG.
7. 1-Hydroxy-2-methyl-2-butenyl 4-diphosphate => Isopentenyl diphosphate. 1-Hydroxy-2-methyl-2-butenyl 4-diphosphate + 2 Reduced ferredoxin + 2 H+ <=> Isopentenyl diphosphate + 2 Oxidized ferredoxin + H2O (R05884, EC 1.17.7.4). Catalysed by 4-hydroxy-3-methylbut-2-en-1-yl diphosphate reductase: HG267_04895.
8. Isopentenyl diphosphate <=> Dimethylallyl diphosphate (R01123, EC 5.3.3.2). Catalysed by isopentenyl-diphosphate Delta-isomerase: HG267_18020.

Reaction sequence 2
1. Dimethylallyl diphosphate + Isopentenyl diphosphate => Geranyl diphosphate. Dimethylallyl diphosphate + Isopentenyl diphosphate <=> Diphosphate + Geranyl diphosphate (R01658, EC 2.5.1.1). Catalysed by geranylgeranyl diphosphate synthase, type II: HG267_33845.
2. Geranyl diphosphate + Isopentenyl diphosphate => trans,trans-Farnesyl diphosphate. Geranyl diphosphate + Isopentenyl diphosphate <=> Diphosphate + trans,trans-Farnesyl diphosphate (R02003, EC 2.5.1.10). Catalysed by geranylgeranyl diphosphate synthase, type II: HG267_33845.
3. trans,trans-Farnesyl diphosphate + Isopentenyl diphosphate => Geranylgeranyl diphosphate. trans,trans-Farnesyl diphosphate + Isopentenyl diphosphate <=> Diphosphate + Geranylgeranyl diphosphate (R02061, EC 2.5.1.29). Catalysed by geranylgeranyl diphosphate synthase, type II: HG267_33845.

Further reactions
trans-Anhydromevalonate 5-phosphate => Isopentenyl phosphate. trans-Anhydromevalonate 5-phosphate <=> Isopentenyl phosphate + CO2 (R12895, EC 4.1.1.126). Catalysed by flavin prenyltransferase: HG267_09990.
1-Hydroxy-2-methyl-2-butenyl 4-diphosphate => Dimethylallyl diphosphate. Dimethylallyl diphosphate + 2 Oxidized ferredoxin + H2O <=> 1-Hydroxy-2-methyl-2-butenyl 4-diphosphate + 2 Reduced ferredoxin + 2 H+ (R08210, EC 1.17.7.4). Catalysed by 4-hydroxy-3-methylbut-2-en-1-yl diphosphate reductase: HG267_04895.
Geranyl diphosphate => all-trans-Nonaprenyl diphosphate. Geranyl diphosphate + 7 Isopentenyl diphosphate <=> all-trans-Nonaprenyl diphosphate + 7 Diphosphate (R09250, EC 2.5.1.84). Catalysed by all-trans-nonaprenyl-diphosphate synthase: sds (HG267_22855).
trans,trans-Farnesyl diphosphate => di-trans,poly-cis-Undecaprenyl diphosphate. trans,trans-Farnesyl diphosphate + 8 Isopentenyl diphosphate <=> di-trans,poly-cis-Undecaprenyl diphosphate + 8 Diphosphate (R06447, EC 2.5.1.31). Catalysed by undecaprenyl diphosphate synthase: HG267_05660, HG267_30545.
Geranylgeranyl diphosphate => Phytyl diphosphate. Geranylgeranyl diphosphate + 3 H+ + 3 NADPH <=> Phytyl diphosphate + 3 NADP+ (R02063, EC 1.3.1.83). Catalysed by geranylgeranyl diphosphate/geranylgeranyl-bacteriochlorophyllide a reductase: chlP (HG267_19050).
Geranylgeranyl diphosphate => all-trans-Nonaprenyl diphosphate. Geranylgeranyl diphosphate + 5 Isopentenyl diphosphate <=> all-trans-Nonaprenyl diphosphate + 5 Diphosphate (R09251, EC 2.5.1.85). Catalysed by all-trans-nonaprenyl-diphosphate synthase: sds.

This pathway is Terpenoid backbone biosynthesis - Tolypothrix sp. PCC 7601.
KEGG pathway toi00900
Class: Metabolism > Metabolism of terpenoids and polyketides

Terpenoids, also known as isoprenoids, are a large class of natural products consisting of isoprene (C5) units. There are two biosynthetic pathways, the mevalonate pathway and the non-mevalonate pathway or the MEP/DOXP pathway, for the terpenoid building blocks: isopentenyl diphosphate (IPP) and dimethylallyl diphosphate (DMAPP). The action of prenyltransferases then generates higher-order building blocks: geranyl diphosphate (GPP), farsenyl diphosphate (FPP), and geranylgeranyl diphosphate (GGPP), which are the precursors of monoterpenoids (C10), sesquiterpenoids (C15), and diterpenoids (C20), respectively. Condensation of these building blocks gives rise to the precursors of sterols (C30) and carotenoids (C40). The MEP/DOXP pathway is absent in higher animals and fungi, but in green plants the MEP/DOXP and mevalonate pathways co-exist in separate cellular compartments. The MEP/DOXP pathway, operating in the plastids, is responsible for the formation of essential oil monoterpenes and linalyl acetate, some sesquiterpenes, diterpenes, and carotenoids and phytol. The mevalonate pathway, operating in the cytosol, gives rise to triterpenes, sterols, and most sesquiterpenes.

Modules complete in this genome
C10-C20 isoprenoid biosynthesis, bacteria (M00364)
C5 isoprenoid biosynthesis, non-mevalonate pathway (M00096)
